Cardiolipin Biosynthesis CL(a-13:0/i-17:0/i-22:0/a-17:0) (SMP0047159, PW048065)

Organism: Homo sapiens
Category: Disease

Description
Cardiolipin (CL) is an important component of the inner mitochondrial membrane where it constitutes about 20% of the total lipid composition. It is essential for the optimal function of numerous enzymes that are involved in mitochondrial energy metabolism. (Wikipedia) Cardiolipin biosynthesis occurs mainly in the mitochondria, but there also exists an alternative synthesis route for CDP-diacylglycerol that takes place in the endoplasmic reticulum. This second route may supplement this pathway. All membrane-localized enzymes are coloured dark green in the image. First, dihydroxyacetone phosphate (or glycerone phosphate) from glycolysis is used by the cytosolic enzyme glycerol-3-phosphate dehydrogenase [NAD(+)] to synthesize sn-glycerol 3-phosphate. Second, the mitochondrial outer membrane enzyme glycerol-3-phosphate acyltransferase esterifies an acyl-group to the sn-1 position of sn-glycerol 3-phosphate to form 1-acyl-sn-glycerol 3-phosphate (lysophosphatidic acid or LPA). Third, the enzyme 1-acyl-sn-glycerol-3-phosphate acyltransferase converts LPA into phosphatidic acid (PA or 1,2-diacyl-sn-glycerol 3-phosphate) by esterifying an acyl-group to the sn-2 position of the glycerol backbone. PA is then transferred to the inner mitochondrial membrane to continue cardiolipin synthesis. Fourth, magnesium-dependent phosphatidate cytidylyltransferase catalyzes the conversion of PA into CDP-diacylglycerol. Fifth, CDP-diacylglycerol--glycerol-3-phosphate 3-phosphatidyltransferase synthesizes phosphatidylglycerophosphate (PGP). Sixth, phosphatidylglycerophosphatase and protein-tyrosine phosphatase dephosphorylates PGP to form phosphatidylglycerol (PG). Last, cardiolipin synthase catalyzes the synthesis of cardiolipin by transferring a phosphatidyl group from a second CDP-diacylglycerol to PG. It requires a divalent metal cation cofactor. Newly synthesized cardiolipins undergo remodeling, a process carried out by the enzyme tafazzin. A mutated tafazzin gene disrupts this post-synthetic remodeling and causes Barth syndrome (BTHS), an X-linked human disease (PMID: 16973164). BTHS patients seem to lack acyl specificity and consequently, many potential cardiolipin species can exist (PMID: 16226238).

Proteins
Phosphatidate cytidylyltransferase 2 (CDS2, O95674); Cardiolipin synthase (CRLS1, Q9UJA2); CDP-diacylglycerol--glycerol-3-phosphate 3-phosphatidyltransferase, mitochondrial (PGS1, Q32NB8); Glycerol-3-phosphate acyltransferase 1, mitochondrial (GPAM, Q9HCL2); Glycerol-3-phosphate dehydrogenase [NAD(+)], cytoplasmic (GPD1, P21695); Phosphatidylglycerophosphatase and protein-tyrosine phosphatase 1 (PTPMT1, Q8WUK0); 1-acyl-sn-glycerol-3-phosphate acyltransferase epsilon (AGPAT5, Q9NUQ2)

Metabolites
Anteisotridecanoyl-CoA; CDP-DG(a-13:0/i-17:0); CDP-DG(i-22:0/a-17:0); CL(a-13:0/i-17:0/i-22:0/a-17:0); Coenzyme A; Cytidine monophosphate; Cytidine triphosphate; Dihydroxyacetone phosphate; Glycerol 3-phosphate; Hydrogen Ion; Isoheptadecanoyl-CoA; LPA(a-13:0/0:0); NAD; NADH; PA(a-13:0/i-17:0); PG(a-13:0/i-17:0); PGP(a-13:0/i-17:0); Phosphate; Pyrophosphate; Water

Steps
1. NADH + Dihydroxyacetone phosphate + Hydrogen Ion => NAD + Glycerol 3-phosphate; enzyme: Glycerol-3-phosphate dehydrogenase [NAD(+)], cytoplasmic (GPD1)
2. Anteisotridecanoyl-CoA + Glycerol 3-phosphate => Coenzyme A + LPA(a-13:0/0:0); enzyme: Glycerol-3-phosphate acyltransferase 1, mitochondrial (GPAM)
3. Isoheptadecanoyl-CoA + LPA(a-13:0/0:0) => Coenzyme A + PA(a-13:0/i-17:0); enzyme: 1-acyl-sn-glycerol-3-phosphate acyltransferase epsilon (AGPAT5)
4. Cytidine triphosphate + PA(a-13:0/i-17:0) => CDP-DG(a-13:0/i-17:0) + Pyrophosphate; enzyme: Phosphatidate cytidylyltransferase 2 (CDS2); EC 2.7.7.41
5. CDP-DG(a-13:0/i-17:0) + Glycerol 3-phosphate => Cytidine monophosphate + PGP(a-13:0/i-17:0); enzyme: CDP-diacylglycerol--glycerol-3-phosphate 3-phosphatidyltransferase, mitochondrial (PGS1); EC 2.7.8.5
6. Water + PGP(a-13:0/i-17:0) => Phosphate + PG(a-13:0/i-17:0); enzyme: Phosphatidylglycerophosphatase and protein-tyrosine phosphatase 1 (PTPMT1)
7. CDP-DG(i-22:0/a-17:0) + PG(a-13:0/i-17:0) => Cytidine monophosphate + CL(a-13:0/i-17:0/i-22:0/a-17:0); enzyme: Cardiolipin synthase (CRLS1)

Linked pathways
Glycolysis via Dihydroxyacetone phosphate

References
PMID 16678169, PMID 21173190, PMID 22409430, PMID 18238778, PMID 16460752, PMID 24549054, PMID 7772607, PMID 14702039, PMID 17974005